Arginine and proline metabolism in Acinetobacter baumannii AB 2008 15 70
Subsystem of AGORA2 Acinetobacter baumannii AB 2008 15 70, a genome-scale metabolic model of Acinetobacter baumannii AB 2008 15 70, version 2.01. It holds 26 reactions and 31 genes.

- trans-4-hydroxy-L-proline <-> cis-4-Hydroxy-D-proline in the cytosol. trans-4-Hydroxy-L-proline 2-epimerase (EC 5.1.1.8), encoded by B755_RS0103880.
- cis-4-Hydroxy-D-proline + O2 -> 1-Pyrroline-4-hydroxy-2-carboxylate + Hydrogen peroxide + proton in the cytosol. cis-4-Hydroxy-D-proline:oxygen oxidoreductase (deaminating) (EC 1.4.3.3), encoded by B755_RS0103875.
- 1-Pyrroline-4-hydroxy-2-carboxylate + Water + proton <-> 2,5-Dioxopentanoate + Ammonium in the cytosol. 1-Pyrroline-4-hydroxy-2-carboxylate aminohydrolase (decyclizing) (EC 3.5.4.22), encoded by B755_RS0103895.
- 5-Deoxyadenosine + Water -> 5-deoxyribose + Adenine in the cytosol. 5-deoxyadenosine nuclosidase, no gene assigned.
- N(2)-acetyl-L-ornithine + 2-Oxoglutarate <-> 2-acetamido-5-oxopentanoate + L-glutamate in the cytosol. acetylornithine transaminase (EC 2.6.1.11), encoded by 1221259.3.1138_7.peg.
- ATP + L-glutamate -> ADP + L-Glutamate 5-phosphate in the cytosol. glutamate 5-kinase (EC 2.7.2.11), encoded by 1221259.3.3058.peg.
- L-Glutamate 5-phosphate + proton + Nicotinamide adenine dinucleotide phosphate - reduced <-> L-Glutamate 5-semialdehyde + Nicotinamide adenine dinucleotide phosphate + hydrogenphosphate in the cytosol. Glutamate-5-semialdehyde dehydrogenase, reversible (EC 1.2.1.41), encoded by 1221259.3.2595.peg.
- S-Adenosyl-L-methionine + proton -> S-Adenosylmethioninamine + Carbon dioxide in the cytosol. Adenosylmethionine Decarboxylase (EC 4.1.1.50), no gene assigned.
- Allophanate + Water + 3 proton -> 2 Carbon dioxide + 2 Ammonium in the cytosol. allophanate hydrolase (EC 3.5.1.54), encoded by B755_RS0104065 or (B755_RS0100795 and B755_RS0100795).
- L-arginine + Water -> L-citrulline + Ammonium in the cytosol. Arginine deiminase (EC 3.5.3.6), no gene assigned.
- L-arginine + Succinyl-CoA -> Coenzyme A + proton + N2-Succinyl-L-arginine in the cytosol. Arginine succinyltransferase (EC 2.3.1.109), encoded by B755_RS0114740.
- 2 Water + 2 proton + N2-Succinyl-L-arginine -> Carbon dioxide + 2 Ammonium + N2-Succinyl-L-ornithine in the cytosol. Succinylarginine dihydrolase (EC 2.6.1.69), encoded by B755_RS0114750.
- 2-Oxoglutarate + N2-Succinyl-L-ornithine -> L-glutamate + N2-Succinyl-L-glutamate 5-semialdehyde in the cytosol. Succinylornithine transaminase (EC 2.6.1.81), encoded by B755_RS0114735.
- Water + Nicotinamide adenine dinucleotide + N2-Succinyl-L-glutamate 5-semialdehyde -> 2 proton + Nicotinamide adenine dinucleotide - reduced + N2-Succinyl-L-glutamate in the cytosol. Succinylglutamic semialdehyde dehydrogenase (EC 1.2.1.71), encoded by B755_RS0114745.
- Water + N2-Succinyl-L-glutamate -> L-glutamate + Succinate in the cytosol. Succinylglutamate desuccinylase (EC 3.5.1.96), encoded by B755_RS0114755.
- ATP + Carbon dioxide + Ammonium <-> ADP + Carbamoyl phosphate + 2 proton in the cytosol. Carbamate kinase (EC 2.7.2.2), no gene assigned.
- 2-Oxoglutarate + erythro-4-hydroxy-L-glutamate(1-) -> 4-hydroxy-2-oxoglutarate(2-) + L-glutamate in the cytosol. L-Erythro-4-Hydroxyglutamate:2-Oxoglutarate Aminotransferase (EC 2.6.1.1), encoded by B755_RS0106885 or B755_RS0120295 or B755_RS0114350 or B755_RS0116330 or B755_RS0108435.
- 4-hydroxy-2-oxoglutarate(2-) <-> glyoxylate + Pyruvate in the cytosol. 2-dehydro-3-deoxy-phosphogluconate aldolase (EC 4.1.2.14), encoded by B755_RS0113990 and B755_RS0113990.
- 5-Methylthioadenosine + Water -> 5-Methylthio-D-ribose + Adenine in the cytosol. methylthioadenosine nucleosidase (EC 3.2.2.16), encoded by B755_RS0120725 and B755_RS0120725.
- Ornithine -> Ammonium + L-proline in the cytosol. ornithine cyclodeaminase (EC 4.3.1.12), encoded by 1221259.3.3304.peg.
- Nicotinamide adenine dinucleotide phosphate + L-proline <-> 1-Pyrroline-5-carboxylate + 2 proton + Nicotinamide adenine dinucleotide phosphate - reduced in the cytosol. L-ProlineNADP+ 5-oxidoreductase (EC 1.5.1.2), encoded by B755_RS0112395 or B755_RS0100420.
- Nicotinamide adenine dinucleotide + L-proline -> 1-Pyrroline-5-carboxylate + 2 proton + Nicotinamide adenine dinucleotide - reduced in the cytosol. L-ProlineNAD+ 5-Oxidoreductase (EC 1.5.1.2, 1.5.99.8), encoded by B755_RS0100420 or B755_RS0112395.
- Flavin adenine dinucleotide oxidized + L-proline -> 1-Pyrroline-5-carboxylate + Flavin adenine dinucleotide reduced + proton in the cytosol. Proline Dehydrogenase (EC 1.5.-.-, 1.5.99.8), encoded by B755_RS0101105.
- 2-Oxoglutarate + Ornithine -> L-Glutamate 5-semialdehyde + L-glutamate in the cytosol. ornithine transaminase (EC 2.6.1.13), no gene assigned.
- trans-4-hydroxy-L-proline + Flavin adenine dinucleotide oxidized <-> L-1-Pyrroline-3-hydroxy-5-carboxylate + Flavin adenine dinucleotide reduced + proton in the cytosol. Proline dehydrogenase (trans-4-Hydroxy-L-proline) (EC 1.5.99.8), encoded by B755_RS0101105.
- Water + 2 proton + Urea -> Carbon dioxide + 2 Ammonium in the cytosol. urease (EC 3.5.1.5), encoded by (B755_RS0107210 and B755_RS0107215 and B755_RS0107220) or (B755_RS0107225 and B755_RS0107200 and B755_RS0107205 and B755_RS0107195).